# Teichoic acid biosynthesis - Xanthomonas oryzae pv. oryzae PXO86
KEGG pathway xoy00552
Organism: Xanthomonas oryzae pv. oryzae PXO86 (Prokaryotes > Bacteria > other Gammaproteobacteria > Xanthomonas)
Projected from a reference pathway through KEGG orthologs, so not all of it need apply to this organism.
Class: Metabolism > Glycan biosynthesis and metabolism

[Reactions]
di-trans,poly-cis-Undecaprenyl diphosphate => di-trans,poly-cis-Undecaprenyl phosphate. di-trans,poly-cis-Undecaprenyl diphosphate + H2O <=> di-trans,poly-cis-Undecaprenyl phosphate + Orthophosphate (R05627, EC 3.6.1.27). Catalysed by undecaprenyl-diphosphatase: AZ54_01475; undecaprenyl-diphosphatase: AZ54_19565.
